Pathway: Sulfur cycle - Proteus vulgaris
KEGG pathway pvg01320
Organism: Proteus vulgaris (Prokaryotes > Bacteria > Enterobacteria > Proteus)
The steps and any description are KEGG's general ones. This genome's genes are matched to them by orthology.
Class: Pathway map

## Assimilatory sulfate reduction, sulfate => H2S (module M00176, complete in this genome)
Step 1: Sulfate => Adenylyl sulfate. ATP + Sulfate <=> Diphosphate + Adenylyl sulfate (R00529, EC 2.7.7.4). Catalysed by sulfate adenylyltransferase subunit 1: CRN77_07805; sulfate adenylyltransferase subunit 2: CRN77_07800.
Step 2: Adenylyl sulfate => 3'-Phosphoadenylyl sulfate. ATP + Adenylyl sulfate <=> ADP + 3'-Phosphoadenylyl sulfate (R00509, EC 2.7.1.25). Catalysed by adenylylsulfate kinase: cysC (CRN77_07810).
Step 3: 3'-Phosphoadenylyl sulfate => Sulfite. Thioredoxin + 3'-Phosphoadenylyl sulfate <=> Thioredoxin disulfide + Sulfite + Adenosine 3',5'-bisphosphate (R02021, EC 1.8.4.8). Catalysed by phosphoadenosine phosphosulfate reductase: CRN77_07790.
Step 4: Sulfite => Hydrogen sulfide. Hydrogen sulfide + 3 NADP+ + 3 H2O <=> Sulfite + 3 NADPH + 3 H+ (R00858, EC 1.8.1.2). Catalysed by sulfite reductase (NADPH) flavoprotein alpha-component: cysJ (CRN77_07780); sulfite reductase (NADPH) hemoprotein beta-component: CRN77_07785.

## Further reactions
* Hydrogen sulfide => L-Cysteine. O-Acetyl-L-serine + Hydrogen sulfide <=> L-Cysteine + Acetate (R00897, EC 2.5.1.47). Catalysed by cysteine synthase: cysK (CRN77_09685).
* Links Tetrathionate and Thiosulfate. Tetrathionate + 2 e- <=> 2 Thiosulfate (R10150). Catalysed by tetrathionate reductase subunit A: CRN77_10470; tetrathionate reductase subunit B: CRN77_10460; tetrathionate reductase subunit C: CRN77_10465.

## Modules complete in this genome
* Cysteine biosynthesis, serine => cysteine (M00021)
* Assimilatory sulfate reduction, sulfate => H2S (M00176)
